One subsystem of output_pathwaytools_ec042 (PaulineGHG/aucomana), a genome-scale metabolic model of an organism or community that the file does not name: 11 reactions and 18 genes.

reaction | equation | compartment | EC | gene rule | PMID
enolase | 2-phospho-D-glycerate <=> H2O + phosphoenolpyruvate | cytosol | - | EC042_2978 | -
pyruvate kinase I | phosphoenolpyruvate + ADP + H+ => pyruvate + ATP | cytosol | - | (EC042_2021) or (EC042_1843) | -
phosphoenolpyruvate synthase (pyruvate, water dikinase (PEP synthase) | H2O + ATP + pyruvate <=> 2 H+ + phosphate + phosphoenolpyruvate + AMP | cytosol | - | EC042_1869 | -
phosphoglycerate mutase 2 | 2-phospho-D-glycerate <=> 3-phospho-D-glycerate | cytosol | - | (EC042_3922) or (EC042_4892) | -
phosphoglycerate kinase | 3-phospho-D-glycerate + ATP <=> 3-phospho-D-glyceroyl phosphate + ADP | cytosol | - | EC042_3135 | -
glyceraldehyde-3-phosphate dehydrogenase C | D-glyceraldehyde 3-phosphate + phosphate + NAD+ <=> H+ + 3-phospho-D-glyceroyl phosphate + NADH | cytosol | - | (EC042_1547) or (EC042_1945) | -
2,3-bisphosphoglycerate-dependent phosphoglycerate mutase | 2-phospho-D-glycerate <=> 3-phospho-D-glycerate | cytosol | - | (EC042_4892) or (EC042_0775) or (EC042_3922) | -
6-phosphofructokinase isozyme 1 | ATP + β-D-fructofuranose 6-phosphate => H+ + ADP + β-D-fructose 1,6-bisphosphate | cytosol | - | (EC042_4290) or (EC042_1888) | -
fructose-bisphosphate aldolase class 2 | β-D-fructose 1,6-bisphosphate <=> glycerone phosphate + D-glyceraldehyde 3-phosphate | cytosol | - | (EC042_3134) or (EC042_2329) | -
triosephosphate isomerase | D-glyceraldehyde 3-phosphate <=> glycerone phosphate | cytosol | - | EC042_4293 | -
fructose-1,6-bisphosphatase class II | β-D-fructose 1,6-bisphosphate + H2O => phosphate + β-D-fructofuranose 6-phosphate | cytosol | - | (EC042_3139) or (EC042_4710) or (EC042_4299) | -

Genes: EC042_2978, EC042_3922, EC042_4892, EC042_4290, EC042_1888, EC042_3134, EC042_2329, EC042_3139, EC042_4710, EC042_4299, EC042_1547, EC042_1945, EC042_2021, EC042_1843, EC042_1869, EC042_3135, EC042_0775, EC042_4293

Subsystem: glycolysis II (from fructose 6-phosphate)